Pathway: Butanoate metabolism - Bdellovibrio bacteriovorus 109J
KEGG pathway bbac00650
Organism: Bdellovibrio bacteriovorus 109J (Prokaryotes > Bacteria > Bdellovibrionota > Bdellovibrio)
Projected from a reference pathway through KEGG orthologs, so not all of it need apply to this organism.
Class: Metabolism > Carbohydrate metabolism

[Reactions]
* Acetyl-CoA <=> Acetoacetyl-CoA. 2 Acetyl-CoA <=> CoA + Acetoacetyl-CoA (R00238, EC 2.3.1.9). Catalysed by acetyl-CoA C-acetyltransferase: EP01_06375, EP01_06490.
* (S)-3-Hydroxy-3-methylglutaryl-CoA => Acetoacetate + Acetyl-CoA. (S)-3-Hydroxy-3-methylglutaryl-CoA <=> Acetyl-CoA + Acetoacetate (R01360, EC 4.1.3.4). Catalysed by hydroxymethylglutaryl-CoA lyase: EP01_03055.
* Succinate semialdehyde => Succinate. Succinate semialdehyde + NAD+ + H2O <=> Succinate + NADH + H+ (R00713, EC 1.2.1.16). Catalysed by succinate-semialdehyde dehydrogenase / glutarate-semialdehyde dehydrogenase: EP01_05680.
* Succinate semialdehyde => Succinate. Succinate semialdehyde + NADP+ + H2O <=> Succinate + NADPH + H+ (R00714, EC 1.2.1.16, 1.2.1.79). Catalysed by succinate-semialdehyde dehydrogenase / glutarate-semialdehyde dehydrogenase: EP01_05680.
* Acetoacetate <=> Acetoacetyl-CoA. Succinyl-CoA + Acetoacetate <=> Succinate + Acetoacetyl-CoA (R00410, EC 2.8.3.5). Catalysed by 3-oxoacid CoA-transferase subunit A: EP01_06495; 3-oxoacid CoA-transferase subunit B: EP01_06500.
* Succinate <=> Fumarate. Quinone + Succinate <=> Hydroquinone + Fumarate (R02164, EC 1.3.5.1). Catalysed by succinate dehydrogenase flavoprotein subunit: sdhA (EP01_12155); succinate dehydrogenase iron-sulfur subunit: EP01_12160; succinate dehydrogenase cytochrome b subunit: EP01_12150.
* Crotonoyl-CoA <=> (S)-3-Hydroxybutanoyl-CoA. (S)-3-Hydroxybutanoyl-CoA <=> Crotonoyl-CoA + H2O (R03026, EC 4.2.1.150, 4.2.1.17). Catalysed by short-chain-enoyl-CoA hydratase: EP01_05345; 3-hydroxyacyl-CoA dehydrogenase / enoyl-CoA hydratase / 3-hydroxybutyryl-CoA epimerase: EP01_05280.
* (S)-3-Hydroxybutanoyl-CoA <=> Acetoacetyl-CoA. (S)-3-Hydroxybutanoyl-CoA + NAD+ <=> Acetoacetyl-CoA + NADH + H+ (R01975, EC 1.1.1.35). Catalysed by 3-hydroxyacyl-CoA dehydrogenase / enoyl-CoA hydratase / 3-hydroxybutyryl-CoA epimerase: EP01_05280.
* (S)-3-Hydroxybutanoyl-CoA <=> Acetoacetyl-CoA. (S)-3-Hydroxybutanoyl-CoA + NADP+ <=> Acetoacetyl-CoA + NADPH + H+ (R01976, EC 1.1.1.157). Catalysed by 3-hydroxybutyryl-CoA dehydrogenase: EP01_05340.
* (S)-3-Hydroxybutanoyl-CoA <=> (R)-3-Hydroxybutanoyl-CoA (R03276, EC 5.1.2.3). Catalysed by 3-hydroxyacyl-CoA dehydrogenase / enoyl-CoA hydratase / 3-hydroxybutyryl-CoA epimerase: EP01_05280.
* (R)-3-Hydroxybutanoyl-CoA <=> Crotonoyl-CoA. (R)-3-Hydroxybutanoyl-CoA <=> Crotonoyl-CoA + H2O (R03027, EC 4.2.1.55). Catalysed by 3-hydroxybutyryl-CoA dehydratase: EP01_18065.
* Succinyl-CoA <=> Succinate. Succinyl-CoA + Acetate <=> Acetyl-CoA + Succinate (R10343, EC 2.8.3.18). Catalysed by succinyl-CoA:acetate CoA-transferase: EP01_04310.
